195.3313 (emmamglass/Bacterial_Pathogens_GENRE_Database): Sulfur metabolism
Organism: Campylobacter coli
7 reactions and 10 genes.
The model file names no subsystems; reactions are grouped by the subsystem or pathway that their identifiers have in BiGG, VMH, KEGG or MetaCyc, so a group may be only a fragment of its pathway.
The model names genes by KEGG entries, such as arh:AHiyo8_35660. These are probably homologs, not this organism's own genes.

- Alkanesulfonate + O2 + FMNH2 <=> FMN + Sulfite + RCHO + H2O in the cytosol. alkanesulfonate, reduced-FMN:oxygen oxidoreductase (EC 1.14.14.5), encoded by arh:AHiyo8_35660.
- 6 H+ + Sulfite + 6 Reducedferredoxin <=> 3 H2O + H2S + 6 Oxidizedferredoxin in the cytosol. Sulfite Reductase (Ferredoxin) (EC 1.8.7.1), encoded by stq:Spith_1681.
- H2S + 2 Cytochrome c3+ <=> S + H+ + 2 Cytochrome c2+ in the cytosol. hydrogen-sulfide:flavocytochrome c oxidoreductase (EC 1.8.2.3), encoded by hcb:HCBAA847_1727.
- H2O + O2 + Sulfite => H2O2 + Sulfate + H+ in the cytosol. Sulfite oxidase (EC 1.8.3.1), encoded by pter:C2L65_44215.
- H2O + 3-phosphoadenylylsulfate => Phosphate + APS in the cytosol. 3'-Phospho-5'-Adenylyl Sulfate 3'-Phosphohydrolase (EC 3.1.3.7), encoded by ccq:N149_1633 or bcp:BLBCPU_438 or ccy:YSS_07690.
- APS + FADH2 => FAD + AMP + H+ + Sulfite in the cytosol. Amp,Sulfite:Acceptor Oxidoreductase (Adenosine-5'-Phosphosulfate-Forming) (EC 1.8.99.2), encoded by amt:Amet_3494.
- Methyl sulfide + H2O + mql7 <=> DMSO + Menaquinol in the cytosol. dimethyl sulfide:menaquinone oxidoreductase (EC 1.8.5.3), encoded by this:HZT40_13055 or lpil:LIP_0374.